Cardiolipin Biosynthesis CL(18:0/22:5(4Z,7Z,10Z,13Z,16Z)/20:2(11Z,14Z)/14:0) (SMP0290838)

Organism: Mus musculus
Category: Metabolite Pathway / Metabolic

Description:
Cardiolipin (CL) is an important component of the inner mitochondrial membrane where it constitutes about 20% of the total lipid composition. It is essential for the optimal function of numerous enzymes that are involved in mitochondrial energy metabolism (Wikipedia). Cardiolipin biosynthesis occurs mainly in the mitochondria, but there also exists an alternative synthesis route for CDP-diacylglycerol that takes place in the endoplasmic reticulum. This second route may supplement this pathway. All membrane-localized enzymes are coloured dark green in the image. First, dihydroxyacetone phosphate (or glycerone phosphate) from glycolysis is used by the cytosolic enzyme glycerol-3-phosphate dehydrogenase [NAD(+)] to synthesize sn-glycerol 3-phosphate. Second, the mitochondrial outer membrane enzyme glycerol-3-phosphate acyltransferase esterifies an acyl-group to the sn-1 position of sn-glycerol 3-phosphate to form 1-acyl-sn-glycerol 3-phosphate (lysophosphatidic acid or LPA). Third, the enzyme 1-acyl-sn-glycerol-3-phosphate acyltransferase converts LPA into phosphatidic acid (PA or 1,2-diacyl-sn-glycerol 3-phosphate) by esterifying an acyl-group to the sn-2 position of the glycerol backbone. PA is then transferred to the inner mitochondrial membrane to continue cardiolipin synthesis. Fourth, magnesium-dependent phosphatidate cytidylyltransferase catalyzes the conversion of PA into CDP-diacylglycerol. Fifth, CDP-diacylglycerol--glycerol-3-phosphate 3-phosphatidyltransferase synthesizes phosphatidylglycerophosphate (PGP). Sixth, phosphatidylglycerophosphatase and protein-tyrosine phosphatase dephosphorylates PGP to form phosphatidylglycerol (PG). Last, cardiolipin synthase catalyzes the synthesis of cardiolipin by transferring a phosphatidyl group from a second CDP-diacylglycerol to PG. It requires a divalent metal cation cofactor.

References:
PMID 3027100, PMID 3755721, PMID 3015943, PMID 1721057, PMID 16682971, PMID 16141072